sinusoidal_pressure_Nc20_v3 (jingyayeah/multiscale-galactose): genome-scale metabolic model of an organism or community that the file does not name
File sinusoidal_pressure_Nc20_v3.xml in the GitHub repository jingyayeah/multiscale-galactose.
Koenig Sinusoidal Unit Model
This is the template model of the sinusodial unit in SBML format.
Redistribution and use of any part of this model, with or without modification, are permitted provided that the following conditions are met: Redistributions of this SBML file must retain the above copyright notice, this list of conditions and the following disclaimer. Redistributions in a different form must reproduce the above copyright notice, this list of conditions and the following disclaimer in the documentation and/or other materials provided with the distribution. This model is distributed in the hope that it will be useful, but WITHOUT ANY WARRANTY; without even the implied warranty of MERCHANTABILITY or FITNESS FOR A PARTICULAR PURPOSE.
Redistributions of this SBML file must retain the above copyright notice, this list of conditions and the following disclaimer.
Redistributions in a different form must reproduce the above copyright notice, this list of conditions and the following disclaimer in the documentation and/or other materials provided with the distribution.

The model has 204 reactions, 84 metabolites and 0 genes. Metabolites by compartment: [PP] periportal 2, [PV] perivenious 2, [S01] sinusoid 2, [D01] disse 2, [S02] sinusoid 2, [D02] disse 2, [S03] sinusoid 2, [D03] disse 2, [S04] sinusoid 2, [D04] disse 2, [S05] sinusoid 2, [D05] disse 2, [S06] sinusoid 2, [D06] disse 2, [S07] sinusoid 2, [D07] disse 2, [S08] sinusoid 2, [D08] disse 2, [S09] sinusoid 2, [D09] disse 2, [S10] sinusoid 2, [D10] disse 2, [S11] sinusoid 2, [D11] disse 2, [S12] sinusoid 2, [D12] disse 2, [S13] sinusoid 2, [D13] disse 2, [S14] sinusoid 2, [D14] disse 2, [S15] sinusoid 2, [D15] disse 2, [S16] sinusoid 2, [D16] disse 2, [S17] sinusoid 2, [D17] disse 2, [S18] sinusoid 2, [D18] disse 2, [S19] sinusoid 2, [D19] disse 2, [S20] sinusoid 2, [D20] disse 2.
The model file names no subsystems; reactions are grouped by the subsystem or pathway that their identifiers have in BiGG, VMH, KEGG or MetaCyc, so a group may be only a fragment of its pathway.

Subsystems (reactions, genes):
- Transport: 202, 0
- Exchange and demand reactions: 2, 0